Path2Models BMID000000141265: Lipoic acid metabolism
Organism: Geobacillus sp. (strain Y412MC10)
6 reactions and 4 genes.
The model assigns no subsystems; reactions are grouped by the KEGG pathway of their KEGG reaction, so a group may be only a fragment of its pathway. Arrows are two-way because the pipeline did not curate directions.

- AMP + a [lipoyl-carrier protein] N6-lipoyl-L-lysine <=> lipoyl-AMP(1-) + apoprotein in the intracellular. R07771 (EC 2.7.7.63), encoded by GYMC10_5191.
- H(+) + lipoate + ATP <=> diphosphate(3-) + lipoyl-AMP(1-) in the intracellular. ATP:lipoate adenylyltransferase (EC 2.7.7.63), encoded by GYMC10_5191 or MetaCyc_GH8K_5244_MONOMER.
- holo-[acyl-carrier protein] + a [lipoyl-carrier protein] N6-lipoyl-L-lysine <=> Lipoyl-[acp] + apoprotein in the intracellular. lipoyl-[acp]:protein N6-lipoyltransferase (EC 2.3.1.181), encoded by GYMC10_2128.
- 2 5'-deoxyadenosine + 2 L-methionine zwitterion + Lipoyl-[acp] <=> 2 S-adenosyl-L-methionine + 2 a sulfur acceptor + octanoyl-[acyl-carrier protein] in the intracellular. octanoyl-[acp]:sulfur sulfurtransferase (EC 2.8.1.8), encoded by GYMC10_5495.
- 2 5'-deoxyadenosine + 2 L-methionine zwitterion + a [lipoyl-carrier protein] N6-lipoyl-L-lysine <=> 2 S-adenosyl-L-methionine + Protein N6-(octanoyl)lysine + 2 a sulfur acceptor in the intracellular. protein N6-(octanoyl)lysine:sulfur sulfurtransferase (EC 2.8.1.8), encoded by GYMC10_5495.
- apoprotein + octanoyl-[acyl-carrier protein] <=> Protein N6-(octanoyl)lysine + holo-[acyl-carrier protein] in the intracellular. octanoyl-[acp]:protein N6-octanoyltransferase (EC 2.3.1.181), encoded by GYMC10_2128.